L-serine degradation in an organism or community that the file does not name
Subsystem of sf301 (PaulineGHG/aucomana), a genome-scale metabolic model of an organism or community that the file does not name. It holds 3 reactions and 3 genes.

1. putative L-serine deaminase
   L-serine → H2O + 2-aminoprop-2-enoate  (cytosol)
   Genes: (SF2811) or (SF1414) or (SF3152)

2. RXN-15124
   2-aminoprop-2-enoate → 2-iminopropanoate  (cytosol)

3. RXN-15127
   2-iminopropanoate + H2O → pyruvate + ammonium  (cytosol)

Genes: SF2811, SF1414, SF3152